One subsystem of Supplementary File S3 iTery101_v2 Genome Scale Reconstruction (boylelab/Joseph-Gardner-Dissertation), a genome-scale metabolic model of an organism or community that the file does not name: 3 reactions and 16 genes.

1. Photosystem I, EC 1.10.9.1, 1.97.1.12
   0.5 Diatomic oxygen [cytosol] + 4 H+ [cytosol] + 2 Cytochrome c6 reduced [cytosol] => 2 H [extracellular] + H2O [cytosol] + 2 Cytochrome c6 oxidized [cytosol]
   Genes: (Tery_4669) and (Tery_4668) and (Tery_0454) and (Tery_3791) and (Tery_1014) and (Tery_1634) and (Tery_1205) and (Tery_1633) and (Tery_3921) and (Tery_1204 or Tery_4669) and (Tery_4668) and (Tery_0454) and (Tery_3791) and (Tery_1014) and (Tery_1634) and (Tery_1205) and (Tery_1633) and (Tery_4846) and (Tery_1204)

2. Photosystem Ia
   4 photon + 4 Oxidized_ferredoxin + 4 Plastocyanin_reduced => 4 Reduced_ferredoxin + 4 plastocyanin_oxidized  (cytosol)
   Genes: (Tery_4669) and (Tery_4668) and (Tery_0454) and (Tery_3791) and (Tery_1014) and (Tery_1634) and (Tery_1205) and (Tery_1633) and (Tery_3921) and (Tery_1204 or Tery_4669) and (Tery_4668) and (Tery_0454) and (Tery_3791) and (Tery_1014) and (Tery_1634) and (Tery_1205) and (Tery_1633) and (Tery_4846) and (Tery_1204)

3. Plastocyanin: Plastoquinone oxidoreductase
   4 plastocyanin_oxidized [cytosol] + 4 H+ [cytosol] + 2 Plastoquinol_9 [cytosol] => 4 Plastocyanin_reduced [cytosol] + 2 Plastoquinone_9 [cytosol] + 8 H [extracellular]
   Genes: (Tery_1137) and (Tery_1136) and (Tery_1798) and (Tery_1799) and (Tery_2141)

Genes: Tery_4669, Tery_4668, Tery_0454, Tery_3791, Tery_1014, Tery_1634, Tery_1205, Tery_1633, Tery_3921, Tery_1204, Tery_4846, Tery_1137, Tery_1136, Tery_1798, Tery_1799, Tery_2141

Subsystem: Energy metabolism or Photosynthesis or Photosystem I